AGORA2 Lactobacillus paracasei subsp paracasei Lpp17: Flavonoid, isoflavonoid, and polyphenol metabolism
Organism: Lactobacillus paracasei subsp paracasei Lpp17
14 reactions and 14 genes.
Reactions are grouped by the subsystem they have in other AGORA2 strains.

1. S-Adenosyl-L-methionine:zymosterol C-methyltransferase (AMZMT)
   S-Adenosyl-L-methionine + zymosterol <-> S-Adenosyl-L-homocysteine + Fecosterol + H+  (cytoplasm)
   Genes: WP_003575030.1 or LPP17_RS06440

2. S-Adenosyl-L-methionine: Cycloartenol Methyltransferase (CARTNLMT)
   S-Adenosyl-L-methionine + Cycloartenol <-> 24-Methylenecycloartanol + S-Adenosyl-L-homocysteine + H+  (cytoplasm)
   Genes: WP_003575030.1 or LPP17_RS06440

3. S-Adenosyl-L-methionine:5,7,4-trihydroxyflavone 4-O-methyltransferase (SMTHFMT)
   S-Adenosyl-L-methionine + Apigenin <-> Acacetin + S-Adenosyl-L-homocysteine + H+  (cytoplasm)
   Genes: WP_003566763.1 or LPP17_RS00345

4. hydroxycinnamoyl-CoA:anthocyanidin 3,5-diglucoside 5-O-glucoside-6-O-hydroxycinnamoyltransferase (HCCOAHCLT)
   Caffeoyl-CoA + Pelargonidin 3,5-di-beta-D-glucoside <-> CoA + H+ + Pelargonidin 3-glucoside 5-caffeoylglucoside  (cytoplasm)
   Genes: LPP17_RS06265

5. hydroxycinnamoyl-CoA:anthocyanidin 3,5-diglucoside 5-O-glucoside-6-O-hydroxycinnamoyltransferase (HCCOAHCMLT)
   Caffeoyl-CoA + Delphinidin 3,5-diglucoside <-> CoA + Delphinidin 3-glucoside 5-caffoyl-glucoside + H+  (cytoplasm)
   Genes: LPP17_RS06265

6. hydroxycinnamoyl-CoA:anthocyanidin 3,5-diglucoside 5-O-glucoside-6-O-hydroxycinnamoyltransferase (HCCOAHCT)
   4-coumaroyl-CoA(4-) + Pelargonidin 3,5-di-beta-D-glucoside <-> Pelargonidin 3-O-beta-D-glucoside 5-O-(6-coumaroyl-beta-D-glucoside) + CoA  (cytoplasm)
   Genes: LPP17_RS06265

7. hydroxycinnamoyl-CoA:anthocyanidin 3,5-diglucoside 5-O-glucoside-6-O-hydroxycinnamoyltransferase (HCLCOAHCT)
   4-coumaroyl-CoA(4-) + Delphinidin 3,5-diglucoside <-> Delphinidin 3-O-beta-D-glucoside 5-O-(6-coumaroyl-beta-D-glucoside) + CoA  (cytoplasm)
   Genes: LPP17_RS06265

8. hydroxycinnamoyl-CoA:anthocyanidin 3,5-diglucoside 5-O-glucoside-6-O-hydroxycinnamoyltransferase (HCMLCOAHCLT)
   Caffeoyl-CoA + Cyanin <-> Cyanidin 3-glucoside 5-caffeoylglucoside + CoA + H+  (cytoplasm)
   Genes: LPP17_RS06265

9. hydroxycinnamoyl-CoA:anthocyanidin 3,5-diglucoside 5-O-glucoside-6-O-hydroxycinnamoyltransferase (HCMLCOAHCT)
   4-coumaroyl-CoA(4-) + Cyanin <-> Cyanidin 3-O-beta-D-glucoside 5-O-(6-coumaroyl-beta-D-glucoside) + CoA  (cytoplasm)
   Genes: LPP17_RS06265

10. (R)-mandelate:NAD+ 2-oxidoreductase (MNDLTOR)
   NAD+ + (R)-Mandelate <-> Benzoylformate + H+ + NADH  (cytoplasm)
   Genes: WP_003562670.1 or LPP17_RS08645

11. (R)-(+)-Citronellal:NAD+ Oxidoreductase (RCTRNLOR)
   H2O + NAD+ + (R)-(+)-Citronellal <-> Citronellate + 2 H+ + NADH  (cytoplasm)
   Genes: LPP17_RS08645 or WP_003562670.1

12. (S)-(-)-Citronellal:NAD+ Oxidoreductase (SCTRNLOR)
   H2O + NAD+ + (S)-3,7-Dimethyloct-6-enal <-> Citronellate + 2 H+ + NADH  (cytoplasm)
   Genes: LPP17_RS08645 or WP_003562670.1

13. violaxanthin-neoxanthin isomerase (epoxide-opening) (VXNTHNNI)
   Violaxanthin <-> Neoxanthin  (cytoplasm)
   Genes: WP_003567833.1 or LPP17_RS12505 or LPP17_RS00465 or WP_016385533.1 or WP_003565202.1 or WP_003605932.1 or WP_003588345.1

14. violaxanthin-neoxanthin isomerase (epoxide-opening) (VXTHNNXI)
   9-cis-Neoxanthin <-> 9-cis-Violaxanthin  (cytoplasm)
   Genes: LPP17_RS00465 or LPP17_RS12505 or WP_003567833.1 or WP_003588345.1 or WP_003605932.1 or WP_003565202.1 or WP_016385533.1

Genes: WP_003575030.1, LPP17_RS06440, LPP17_RS06265, WP_003562670.1, LPP17_RS08645, WP_003566763.1, LPP17_RS00345, WP_003567833.1, LPP17_RS12505, LPP17_RS00465, WP_016385533.1, WP_003565202.1, WP_003605932.1, WP_003588345.1